Gut microbiome atlas model msp_0677c: Glutathione metabolism
Organism: Slackia exigua (metagenomic species pangenome msp_0677c)
5 reactions.
The model file names no subsystems; reactions are grouped by the subsystem or pathway that their identifiers have in BiGG, VMH, KEGG or MetaCyc, so a group may be only a fragment of its pathway.

1. Isocitrate:NADP+ oxidoreductase (decarboxylating) (rxn00198), EC 1.1.1.42
   NADP + Isocitrate => NADPH + CO2 + 2-Oxoglutarate  (cytosol)

2. Glutathione:hydrogen-peroxide oxidoreductase (rxn00205), EC 1.11.1.9
   H2O2 + 2 GSH => 2 H2O + Oxidized glutathione  (cytosol)

3. glutathione hydralase (periplasmic) (rxn00350), EC 2.3.2.2, 3.4.11.4
   H2O + GSH <=> L-Glutamate + Cys-Gly  (cytosol)

4. L-Glutamate:L-cysteine gamma-ligase (ADP-forming) (rxn00646), EC 6.3.2.2
   ATP + L-Glutamate + L-Cysteine => ADP + Phosphate + H+ + gamma-Glutamylcysteine  (cytosol)

5. membrane alanyl aminopeptidase (rxn00650), EC 3.4.11.2, 3.4.11.1, 3.4.11.23, 3.4.13.3
   H2O + Cys-Gly <=> Glycine + L-Cysteine  (cytosol)